Lactobacillus amylovorus GRL1118 (Tjmoutinho/Lactobacillus): Glycerophospholipid metabolism
Organism: Lactobacillus amylovorus GRL1118
9 reactions and 9 genes.
The model file names no subsystems; reactions are grouped by the subsystem or pathway that their identifiers have in BiGG, VMH, KEGG or MetaCyc, so a group may be only a fragment of its pathway.

- H2O + Glycerophosphocholine => H+ + Glycerol-3-phosphate + Choline in the cytosol. sn-Glycero-3-phosphocholine glycerophosphohydrolase (EC 3.1.4.2, 3.1.4.46), encoded by 695562_._4_._peg_._108 or 695562_._4_._peg_._423 or 695562_._4_._peg_._502.
- NADP + Glycerol-3-phosphate <=> NADPH + H+ + Glycerone-phosphate in the cytosol. sn-Glycerol-3-phosphate:NADP+ 2-oxidoreductase (EC 1.1.1.94), encoded by 695562_._4_._peg_._662 or 695562_._4_._peg_._662.
- NAD + Glycerol-3-phosphate <=> NADH + H+ + Glycerone-phosphate in the cytosol. sn-Glycerol-3-phosphate:NAD+ 2-oxidoreductase (EC 1.1.1.8, 1.1.1.94), encoded by 695562_._4_._peg_._662 or 695562_._4_._peg_._662.
- Glycerone-phosphate + Acyl-CoA <=> CoA + Acylglycerone phosphate in the cytosol. Acyl-CoA:glycerone-phosphate O-acyltransferase (EC 2.3.1.42), encoded by 695562_._4_._peg_._1260.
- CTP + Glycerol-3-phosphate <=> PPi + CDPglycerol in the cytosol. CTP:sn-glycerol-3-phosphate cytidylyltransferase (EC 2.7.7.39), encoded by 695562_._4_._peg_._522.
- ATP + Choline <=> ADP + H+ + Phosphocholine in the cytosol. ATP:choline phosphotransferase (EC 2.7.1.32), encoded by 695562_._4_._peg_._1178.
- CTP + Phosphoethanolamine <=> PPi + CDPethanolamine in the cytosol. CTP:ethanolamine-phosphate cytidylyltransferase (EC 2.7.7.14), encoded by 695562_._4_._peg_._1533.
- H2O + Glycerophosphoethanolamine => H+ + Glycerol-3-phosphate + Aminoethanol in the cytosol. sn-Glycero-3-phosphoethanolamine glycerophosphohydrolase (EC 3.1.4.2, 3.1.4.46), encoded by 695562_._4_._peg_._108 or 695562_._4_._peg_._423 or 695562_._4_._peg_._502.
- Aminoethanol => NH3 + Acetaldehyde in the cytosol. ethanolamine ammonia-lyase (acetaldehyde-forming) (EC 4.3.1.7), encoded by 695562_._4_._peg_._1842.